Path2Models BMID000000140896: Arachidonic acid metabolism
Organism: Streptococcus pneumoniae serotype A19 (strain TCH8431)
2 reactions and 1 gene.
The model assigns no subsystems; reactions are grouped by the KEGG pathway of their KEGG reaction, so a group may be only a fragment of its pathway. Arrows are two-way because the pipeline did not curate directions.

reaction | equation | compartment | EC | gene rule | PMID
MNXR17089_i: Glutathione: 15-HPETE oxidoreductase | 15(S)-HPETE(1-) + 2 glutathione <-> glutathione disulfide(2-) + H2O + 15(S)-HETE(1-) | intracellular | 1.11.1.9 | HMPREF0837_10615 | -
MNXR60350_i: Glutathione: 5-HPETE oxidoreductase | 2 glutathione + 5(S)-HPTE <-> glutathione disulfide(2-) + H2O + 5-hydroxy-6E,8Z,11Z,14Z-icosatetraenoate | intracellular | 1.11.1.9 | HMPREF0837_10615 | -